Glycerophospholipid metabolism in an organism or community that the file does not name
Subsystem of HepG2_ecModel (SysBioChalmers/EnzymeConstrained_humanModels), a genome-scale metabolic model of an organism or community that the file does not name. It holds 3 reactions.
The model file names no subsystems; reactions are grouped by the subsystem or pathway that their identifiers have in BiGG, VMH, KEGG or MetaCyc, so a group may be only a fragment of its pathway.

reaction | equation | compartment | EC | gene rule | PMID
HMR_0584 | H2O + PGP-CL pool => PG-CL pool + Pi | mitochondria | 3.1.3.27 | - | -
HMR_7597 | alkyl-glycerone-3-phosphate + fatty acid-LD-TG2 pool => 2-acyl-1-alkyl-sn-glycero-3-phosphate + H2O | cytosol | - | - | -
HMR_7601 | 1-alkyl-2-acylglycerophosphoethanolamine + H+ + NADPH + O2 => 2 H2O + NADP+ + O-1-alk-1-enyl-2-acyl-sn-glycero-3-phosphoethanolamine | cytosol | 1.14.99.19 | - | -